One subsystem of 374_genome (pavan-kumar-s/community_modelling), a genome-scale metabolic model of an organism or community that the file does not name: 4 reactions and 1 gene.

reaction | equation | compartment | EC | gene rule | PMID
CDP-choline:1,2-diacyl-sn-glycerol cholinephosphotransferase | CDPcholine + 1,2-Diacyl-sn-glycerol -> H+ + CMP + Lecithin | cytosol | 2.7.8.2, 2.7.8.16 | NODE_1_638275_637310 | -
CDP-choline:1-alkyl-2-acetylglycerol cholinephosphotransferase | CDPcholine + 1-Alkyl-2-acetyl-sn-glycerol <-> H+ + CMP + 2-Acetyl-1-alkyl-sn-glycero-3-phosphocholine | cytosol | 2.7.8.2, 2.7.8.16 | NODE_1_638275_637310 | -
CMP-N-trimethyl-2-aminoethylphosphonate:1,2-diacylglycerol cholinephosphotransferase | 1,2-Diacyl-sn-glycerol + CMP-2-trimethylaminoethylphosphonate <-> H+ + CMP + Diacylglyceryl-2-trimethylaminoethylphosphonate | cytosol | 2.7.8.2, 2.7.8.16 | NODE_1_638275_637310 | -
rxn07266 | CDPcholine + 1-Alkyl-2-acylglycerol <-> H+ + CMP + 1-Radyl-2-acyl-sn-glycero-3-phosphocholine | cytosol | 2.7.8.2, 2.7.8.16 | NODE_1_638275_637310 | -

Subsystem: phosphatidylcholine biosynthesis I